Valine, leucine, and isoleucine metabolism in Bacillus cereus VDM053
Subsystem of AGORA2 Bacillus cereus VDM053, a genome-scale metabolic model of Bacillus cereus VDM053, version 2.01. It holds 46 reactions and 65 genes.

reaction | equation | compartment | EC | gene rule | PMID
2MEBCOADH: (S)-2-methylbutanoyl-CoA:enzyme N6-(dihydrolipoyl)lysine S-(2-methylbutanoyl)transferase | 2-methylbutanoyl-CoA(4-) + dihydrolipoamide <-> S-(2-Methylbutanoyl)-dihydrolipoamide + Coenzyme A | cytosol | 2.3.1.168 | IKQ_RS22085 | -
3MEBCOADH: 3-methylbutanoyl-CoA:enzyme N6-(dihydrolipoyl)lysine | dihydrolipoamide + Isovaleryl-CoA <-> S-(2-Methylbutanoyl)-dihydrolipoamide + Coenzyme A | cytosol | 2.3.1.168 | IKQ_RS22085 | -
LPAMMBT2 | 2-Methyl-1-hydroxybutyl-TPP + lipoamide <-> S-(2-Methylbutanoyl)-dihydrolipoamide + Thiamine diphosphate | cytosol | 1.2.4.4 | IKQ_RS22095 and IKQ_RS22090 | -
3MOBDC2: Branched-chain alpha-keto acid dehydrogenase, E1 component, beta subunit (EC 1.2.4.4) | 3-methyl-2-oxobutanoate + proton + Thiamine diphosphate -> 2-Methyl-1-hydroxypropyl-TPP + Carbon dioxide | cytosol | 1.2.4.4 | IKQ_RS22090 and IKQ_RS22095 | -
LPAMMPT | 2-Methyl-1-hydroxypropyl-TPP + lipoamide <-> S-(2-Methylpropanoyl)-dihydrolipoamide + Thiamine diphosphate | cytosol | 1.2.4.4 | IKQ_RS22090 and IKQ_RS22095 | -
DHLCOALT: 2-methylpropanoyl-coa[c]:enzyme N6-(dihydrolipoyl)lysine | dihydrolipoamide + isobutyryl-CoA(4-) <-> S-(2-Methylpropanoyl)-dihydrolipoamide + Coenzyme A | cytosol | 2.3.1.168 | IKQ_RS22085 | -
3MOPDC2: 3 methyl 2 oxopentanoate decarboxylase | 3-methyl-2-oxopentanoate + proton + Thiamine diphosphate -> 2-Methyl-1-hydroxybutyl-TPP + Carbon dioxide | cytosol | 1.2.4.4 | IKQ_RS22095 and IKQ_RS22090 | -
4MOPDC2: 4-methyl-2-oxopentanoate decarboxylase | 4-methyl-2-oxopentanoate + proton + Thiamine diphosphate -> 3-Methyl-1-hydroxybutyl-TPP + Carbon dioxide | cytosol | 1.2.4.4 | IKQ_RS22090 and IKQ_RS22095 | -
LPAMMBT | 3-Methyl-1-hydroxybutyl-TPP + lipoamide <-> S-(3-Methylbutanoyl)-dihydrolipoamide + Thiamine diphosphate | cytosol | 1.2.4.4 | IKQ_RS22090 and IKQ_RS22095 | -
ACHBPL: (S)-2-Aceto-2-hydroxybutanoate pyruvate-lyase (carboxylating) | 2-Oxobutanoate + Hydroxy ethyl Thiamin diphosphate <-> (S)-2-Aceto-2-hydroxybutanoate + Thiamine diphosphate | cytosol | 2.2.1.6 | 1053249.3.1620_6.peg or 1053249.3.1621_7.peg or 1053249.3.2026_6.peg or 1053249.3.2027_8.peg | -
2AHBUTI: (S)-2-Aceto-2-hydroxybutanoate isomerase | (S)-2-Aceto-2-hydroxybutanoate <-> (R)-3-Hydroxy-3-methyl-2-oxopentanoate | cytosol | 1.1.1.86, 5.4.99.3 | (IKQ_RS08230 or WP_016129126.1 or WP_001151746.1 or IKQ_RS10205) or (WP_016129126.1 or IKQ_RS08230 or IKQ_RS10205 or WP_001151746.1) | -
23DHMPO: (R)-2,3-Dihydroxy-3-methylpentanoate:NADP+ oxidoreductase | (R)-2,3-Dihydroxy-3-methylpentanoate + Nicotinamide adenine dinucleotide phosphate <-> (R)-3-Hydroxy-3-methyl-2-oxopentanoate + proton + Nicotinamide adenine dinucleotide phosphate - reduced | cytosol | 1.1.1.86 | (IKQ_RS10205 or WP_001151746.1 or WP_016129126.1 or IKQ_RS08230) or (WP_016129126.1 or IKQ_RS08230 or IKQ_RS10205 or WP_001151746.1) | -
KARA2: ketol-acid reductoisomerase (2-Acetolactate) | (S)-2-Aceto-2-hydroxybutanoate + proton + Nicotinamide adenine dinucleotide phosphate - reduced <-> (R)-2,3-Dihydroxy-3-methylpentanoate + Nicotinamide adenine dinucleotide phosphate | cytosol | 1.1.1.86 | 1053249.3.1622.peg or 1053249.3.2028.peg | -
DHAD2: Dihydroxy-acid dehydratase (2,3-dihydroxy-3-methylpentanoate) | (R)-2,3-Dihydroxy-3-methylpentanoate -> 3-methyl-2-oxopentanoate + Water | cytosol | 4.2.1.9 | 1053249.3.2029.peg | -
ILETA: Isoleucine Transaminase | 2-Oxoglutarate + L-isoleucine <-> 3-methyl-2-oxopentanoate + L-glutamate | cytosol | 2.6.1.42 | 1053249.3.1619_18.peg or 1053249.3.2025_18.peg | -
LEUTA: Leucine Transaminase | 2-Oxoglutarate + L-leucine <-> 4-methyl-2-oxopentanoate + L-glutamate | cytosol | 2.6.1.42, 2.6.1.6, 2.6.1.67 | 1053249.3.1619_18.peg or 1053249.3.2025_18.peg | -
VALTA: Valine Transaminase | 2-Oxoglutarate + L-valine <-> 3-methyl-2-oxobutanoate + L-glutamate | cytosol | 2.6.1.42, 2.6.1.6 | 1053249.3.1619_18.peg or 1053249.3.2025_18.peg | -
3MOBS: 3-methyl-2-oxobutanoate synthase | 3-Carboxy-3-hydroxy-4-methylpentanoate + Coenzyme A + proton <-> 3-methyl-2-oxobutanoate + Acetyl-CoA + Water | cytosol | 2.3.3.13, 4.1.3.12 | 1053249.3.1623.peg or 1053249.3.5566.peg | -
L_VALMOD: Valine dehydrogenase (NAD+) | Water + Nicotinamide adenine dinucleotide + L-valine <-> 3-methyl-2-oxobutanoate + proton + Nicotinamide adenine dinucleotide - reduced + Ammonium | cytosol | 1.4.1.23 | 1053249.3.4496.peg | -
ACLS_a: pyruvatethiamin diphosphate acetaldehydetransferase | proton + Pyruvate + Thiamine diphosphate -> Carbon dioxide + Hydroxy ethyl Thiamin diphosphate | cytosol | 2.2.1.6 | IKQ_RS14220 or ((IKQ_RS08225 or IKQ_RS10200 or WP_000822951.1) and (IKQ_RS10195 or IKQ_RS08220)) or IKQ_RS05595 or (IKQ_RS21145 and IKQ_RS21140) or (WP_000103526.1 or WP_000392594.1) or IKQ_RS14220 | -
ACLS_b: 2-Acetolactate pyruvate-lyase (carboxylating) | (S)-2-Acetolactate + Thiamine diphosphate <-> Hydroxy ethyl Thiamin diphosphate + Pyruvate | cytosol | 2.2.1.6 | 1053249.3.1620_6.peg or 1053249.3.1621_7.peg or 1053249.3.2026_6.peg or 1053249.3.2027_8.peg | -
ACLS: acetolactate synthase | proton + 2 Pyruvate -> (S)-2-Acetolactate + Carbon dioxide | cytosol | 2.2.1.6 | WP_000103526.1 or WP_000392594.1 | -
ALACI: (S)-2-Acetolactate isomerase | (S)-2-Acetolactate <-> 2-Oxo-3-hydroxyisovalerate | cytosol | 5.4.99.3, 1.1.1.86 | 1053249.3.1622.peg or 1053249.3.2028.peg | -
KARA3: ketol-acid reductoisomerase (2,3-dihydroxy-3-methylbutanoate) | (R)-2,3-Dihydroxy-3-methylbutanoate + Nicotinamide adenine dinucleotide phosphate <-> 2-Oxo-3-hydroxyisovalerate + proton + Nicotinamide adenine dinucleotide phosphate - reduced | cytosol | 1.1.1.86 | 1053249.3.1622.peg or 1053249.3.2028.peg | -
KARA1: ketol-acid reductoisomerase (2,3-dihydroxy-3-methylbutanoate) | (R)-2,3-Dihydroxy-3-methylbutanoate + Nicotinamide adenine dinucleotide phosphate <-> (S)-2-Acetolactate + proton + Nicotinamide adenine dinucleotide phosphate - reduced | cytosol | 1.1.1.86 | 1053249.3.1622.peg or 1053249.3.2028.peg | -
LPAMS: Lipoamide synthase | S-Acetyldihydrolipoamide + Thiamine diphosphate -> Hydroxy ethyl Thiamin diphosphate + lipoamide | cytosol | 1.2.4.1 | IKQ_RS21145 and IKQ_RS21140 | -
3HBCOAHL: 3-hydroxyisobutyryl-CoA hydrolase | (S)-3-Hydroxyisobutyryl-CoA + Water -> 3-hydroxy-2-methylpropanoate + Coenzyme A + proton | cytosol | 3.1.2.4 | IKQ_RS12925 or IKQ_RS12925 | -
HIBD: 3 hydroxyisobutyrate dehydrogenase | 3-hydroxy-2-methylpropanoate + Nicotinamide adenine dinucleotide -> 2-methyl-3-oxopropanoate + proton + Nicotinamide adenine dinucleotide - reduced | cytosol | 1.1.1.31 | (IKQ_RS12910 or WP_000719405.1) or (IKQ_RS16275 or IKQ_RS28140) or (IKQ_RS12910 or WP_000719405.1) | -
MMSAD1: methylmalonate-semialdehyde dehydrogenase | 2-methyl-3-oxopropanoate + Coenzyme A + Nicotinamide adenine dinucleotide -> Carbon dioxide + Nicotinamide adenine dinucleotide - reduced + Propanoyl-CoA | cytosol | 1.2.1.27 | IKQ_RS18355 or IKQ_RS12915 | -
ACOAD20: (S)-2-methylbutanoyl-CoA:oxygen 2,3-oxidoreductase | 2 2-methylbutanoyl-CoA(4-) + O2 -> 2 2-methylcrotonoyl-CoA(4-) + 2 Water | cytosol | 1.3.8.1 | IKQ_RS29830 or IKQ_RS16570 or IKQ_RS29835 or IKQ_RS28130 or IKQ_RS12905 | -
ACOAD8: 3-Methylbutanoyl-CoA:(acceptor) 2,3-oxidoreductase | Flavin adenine dinucleotide oxidized + Isovaleryl-CoA <-> 3-methylbut-2-enoyl-CoA(4-) + Flavin adenine dinucleotide reduced | cytosol | 1.3.8.4 | IKQ_RS13770 | -
MCCCr: Methylcrotonyl-CoA carboxylase | 3-methylbut-2-enoyl-CoA(4-) + ATP + Bicarbonate <-> trans-3-methylglutaconyl-CoA(5-) + ADP + proton + hydrogenphosphate | cytosol | 6.4.1.4 | IKQ_RS13775 and IKQ_RS13795 | -
MGCOAH: (S)-3-Hydroxy-3-methylglutaryl-CoA hydro-lyase | Hydroxymethylglutaryl-CoA <-> trans-3-methylglutaconyl-CoA(5-) + Water | cytosol | 4.2.1.18 | IKQ_RS13790 or IKQ_RS13790 | -
ACOADH2: acyl-CoA dehydrogenase (Isobutiryl-CoA) | 2 isobutyryl-CoA(4-) + O2 -> 2 2-Methylprop-2-enoyl-CoA + 2 Water | cytosol | 1.3.8.1 | IKQ_RS16570 or IKQ_RS29830 or IKQ_RS12905 or IKQ_RS28130 or IKQ_RS29835 | -
ALAM: (2S)-alpha-Leucine 2,3-aminomutase | L-leucine <-> (3R)-beta-Leucine | cytosol | - | WP_000616733.1 or IKQ_RS25580 or WP_016129372.1 | -
DHAD1: dihydroxy-acid dehydratase (2,3-dihydroxy-3-methylbutanoate) | (R)-2,3-Dihydroxy-3-methylbutanoate -> 3-methyl-2-oxobutanoate + Water | cytosol | 4.2.1.9 | 1053249.3.2029.peg | -
IPMD2: (2R,3S)-3-methylmalate:NAD+ oxidoreductase | D-erythro-3-Methylmalate + Nicotinamide adenine dinucleotide -> 2-Oxobutanoate + Carbon dioxide + Nicotinamide adenine dinucleotide - reduced | cytosol | - | 1053249.3.1624.peg | -
IPMDr: 3-isopropylmalate dehydrogenase (EC 1.1.1.85) | 3-Carboxy-2-hydroxy-4-methylpentanoate + Nicotinamide adenine dinucleotide <-> 3-Carboxy-4-methyl-2-oxopentanoate + proton + Nicotinamide adenine dinucleotide - reduced | cytosol | 1.1.1.85 | 1053249.3.1624.peg | -
OMCDC: 2-Oxo-4-methyl-3-carboxypentanoate decarboxylation | 3-Carboxy-4-methyl-2-oxopentanoate + proton -> 4-methyl-2-oxopentanoate + Carbon dioxide | cytosol | 1.1.1.85 | - | -
IPPMIa: 3-isopropylmalate dehydratase | 3-Carboxy-2-hydroxy-4-methylpentanoate <-> 2-Isopropylmaleate + Water | cytosol | 4.2.1.33 | 1053249.3.1625_15.peg or 1053249.3.1626_16.peg | -
IPPMIb: 2-isopropylmalate hydratase | 2-Isopropylmaleate + Water <-> 3-Carboxy-3-hydroxy-4-methylpentanoate | cytosol | 4.2.1.33 | 1053249.3.1625_15.peg or 1053249.3.1626_16.peg | -
LLEUD: L-leucine:NAD+ oxidoreductase(deaminating) irreversible | Water + L-leucine + Nicotinamide adenine dinucleotide -> 4-methyl-2-oxopentanoate + proton + Nicotinamide adenine dinucleotide - reduced + Ammonium | cytosol | - | 1053249.3.4496.peg | -
L_ILE3MRi: ile-L[c]:nad[c]+ oxidoreductase(deaminating) irreversible | Water + L-isoleucine + Nicotinamide adenine dinucleotide -> 3-methyl-2-oxopentanoate + proton + Nicotinamide adenine dinucleotide - reduced + Ammonium | cytosol | - | 1053249.3.4496.peg | -
MACCOAT: 2-Methylacetyl-CoA thiolase | 2-methylacetoacetyl-CoA(4-) + Coenzyme A -> Acetyl-CoA + Propanoyl-CoA | cytosol | 2.3.1.16 | IKQ_RS29845 or (IKQ_RS28135 or IKQ_RS16265 or IKQ_RS19085 or IKQ_RS21410) | -
MMCOAHL: (2R,3S)-2-methylmalyl-CoA hydro-lyase (2-methylfumaryl-CoA-forming) | L-erythro-3-Methylmalyl-CoA <-> Water + proton + Mesaconyl-CoA | cytosol | - | WP_000776362.1 or WP_016129369.1 or WP_000914188.1 or WP_000025016.1 or IKQ_RS23825 or WP_000454184.1 or WP_016130798.1 or WP_002088868.1 | -
MMSAD3: methylmalonate-semialdehyde dehydrogenase (malonic semialdehyde) | Coenzyme A + 3-oxopropanoate + Nicotinamide adenine dinucleotide -> Acetyl-CoA + Carbon dioxide + Nicotinamide adenine dinucleotide - reduced | cytosol | 1.2.1.27 | IKQ_RS18355 or IKQ_RS12915 | -

Genes: IKQ_RS10205, WP_001151746.1, WP_016129126.1, IKQ_RS08230, IKQ_RS22085, IKQ_RS12925, IKQ_RS22090, IKQ_RS22095, 1053249.3.1623.peg, 1053249.3.5566.peg, 1053249.3.1620_6.peg, 1053249.3.1621_7.peg, 1053249.3.2026_6.peg, 1053249.3.2027_8.peg, WP_000103526.1, WP_000392594.1, IKQ_RS14220, IKQ_RS08225, IKQ_RS10200, WP_000822951.1, IKQ_RS10195, IKQ_RS08220, IKQ_RS05595, IKQ_RS21145, IKQ_RS21140, IKQ_RS29830, IKQ_RS16570, IKQ_RS29835, IKQ_RS28130, IKQ_RS12905, IKQ_RS13770, 1053249.3.1622.peg, 1053249.3.2028.peg, WP_000616733.1, IKQ_RS25580, WP_016129372.1, 1053249.3.2029.peg, IKQ_RS12910, WP_000719405.1, IKQ_RS16275, IKQ_RS28140, 1053249.3.1619_18.peg, 1053249.3.2025_18.peg, 1053249.3.1624.peg, 1053249.3.1625_15.peg, 1053249.3.1626_16.peg, 1053249.3.4496.peg, IKQ_RS29845, IKQ_RS28135, IKQ_RS16265, IKQ_RS19085, IKQ_RS21410, IKQ_RS13775, IKQ_RS13795, IKQ_RS13790, WP_000776362.1, WP_016129369.1, WP_000914188.1, WP_000025016.1, IKQ_RS23825, WP_000454184.1, WP_016130798.1, WP_002088868.1, IKQ_RS18355, IKQ_RS12915